Stilbenoid, diarylheptanoid and gingerol biosynthesis in Rhodococcus equi (strain 103S)
Subsystem of Path2Models BMID000000141792, a genome-scale metabolic model of Rhodococcus equi (strain 103S). It holds 1 reaction and 2 genes.
The model assigns no subsystems; reactions are grouped by the KEGG pathway of their KEGG reaction, so a group may be only a fragment of its pathway. Arrows are two-way because the pipeline did not curate directions.

1. R04257, EC 1.14.-.-
   piceatannol ⇌ trans-resveratrol  (intracellular)
   Genes: REQ_13800 or REQ_30270